AAA023J06Balanced (celawson87/reverseEcology): ABC transporter dipeptide (TC 3.A.1.5.2)
Organism: an organism or community that the file does not name
19 reactions and 5 genes.

- H2O [cytoplasm] + ATP [cytoplasm] + met-L-ala-L [extracellular] -> H+ [cytoplasm] + met-L-ala-L [cytoplasm] + Phosphate [cytoplasm] + ADP [cytoplasm]. Dipeptide transport via ABC system (met-ala) (EC 3.A.1.5.-), encoded by (kb|g.236154.CDS.535 or kb|g.236154.CDS.472) or kb|g.236154.CDS.468 or (kb|g.236154.CDS.470 or kb|g.236154.CDS.537).
- H2O [cytoplasm] + ATP [cytoplasm] + Ala-Leu [extracellular] -> H+ [cytoplasm] + Phosphate [cytoplasm] + ADP [cytoplasm] + Ala-Leu [cytoplasm]. Dipeptide transport via ABC system (ala-leu) (EC 3.6.3.23, 3.A.1.5.-), encoded by (kb|g.236154.CDS.535 or kb|g.236154.CDS.472) or kb|g.236154.CDS.468 or (kb|g.236154.CDS.470 or kb|g.236154.CDS.537).
- H2O [cytoplasm] + ATP [cytoplasm] + Gly-Cys [extracellular] -> H+ [cytoplasm] + Phosphate [cytoplasm] + ADP [cytoplasm] + Gly-Cys [cytoplasm]. Gly-Cys ABC transporters (EC 3.A.1.5.-), encoded by (kb|g.236154.CDS.535 or kb|g.236154.CDS.472) or kb|g.236154.CDS.468 or (kb|g.236154.CDS.470 or kb|g.236154.CDS.537).
- H2O [cytoplasm] + ATP [cytoplasm] + Gly-Tyr [extracellular] -> H+ [cytoplasm] + Phosphate [cytoplasm] + ADP [cytoplasm] + Gly-Tyr [cytoplasm]. Gly-Try ABC transporters (EC 3.A.1.5.-), encoded by (kb|g.236154.CDS.535 or kb|g.236154.CDS.472) or kb|g.236154.CDS.468 or (kb|g.236154.CDS.470 or kb|g.236154.CDS.537).
- H2O [cytoplasm] + ATP [cytoplasm] + Cys-Gly [extracellular] -> H+ [cytoplasm] + Phosphate [cytoplasm] + ADP [cytoplasm] + Cys-Gly [cytoplasm]. Dipeptide transport via ABC system (cgly) (EC 3.6.3.23, 3.A.1.5.-), encoded by (kb|g.236154.CDS.535 or kb|g.236154.CDS.472) or kb|g.236154.CDS.468 or (kb|g.236154.CDS.470 or kb|g.236154.CDS.537).
- H2O [cytoplasm] + ATP [cytoplasm] + ala-L-glu-L [extracellular] -> H+ [cytoplasm] + Phosphate [cytoplasm] + ADP [cytoplasm] + ala-L-glu-L [cytoplasm]. Dipeptide transport via ABC system (ala-glu) (EC 3.A.1.5.-), encoded by (kb|g.236154.CDS.535 or kb|g.236154.CDS.472) or kb|g.236154.CDS.468 or (kb|g.236154.CDS.470 or kb|g.236154.CDS.537).
- H2O [cytoplasm] + ATP [cytoplasm] + gly-asp-L [extracellular] -> H+ [cytoplasm] + Phosphate [cytoplasm] + ADP [cytoplasm] + gly-asp-L [cytoplasm]. Dipeptide transport via ABC system (gly-asp) (EC 3.6.3.23), encoded by (kb|g.236154.CDS.535 or kb|g.236154.CDS.472) or kb|g.236154.CDS.468 or (kb|g.236154.CDS.470 or kb|g.236154.CDS.537).
- H2O [cytoplasm] + ATP [cytoplasm] + Ala-His [extracellular] -> H+ [cytoplasm] + Phosphate [cytoplasm] + ADP [cytoplasm] + Ala-His [cytoplasm]. Dipeptide transport via ABC system (ala-his) (EC 3.6.3.23, 3.A.1.5.-), encoded by (kb|g.236154.CDS.535 or kb|g.236154.CDS.472) or kb|g.236154.CDS.468 or (kb|g.236154.CDS.470 or kb|g.236154.CDS.537).
- H2O [cytoplasm] + ATP [cytoplasm] + Gly-Leu [extracellular] -> H+ [cytoplasm] + Phosphate [cytoplasm] + ADP [cytoplasm] + Gly-Leu [cytoplasm]. Gly-Leu ABC transporters (EC 3.A.1.5.-), encoded by (kb|g.236154.CDS.535 or kb|g.236154.CDS.472) or kb|g.236154.CDS.468 or (kb|g.236154.CDS.470 or kb|g.236154.CDS.537).
- H2O [cytoplasm] + ATP [cytoplasm] + ala-L-asp-L [extracellular] -> H+ [cytoplasm] + Phosphate [cytoplasm] + ADP [cytoplasm] + ala-L-asp-L [cytoplasm]. Dipeptide transport via ABC system (ala-asp) (EC 3.6.3.23, 3.A.1.5.-), encoded by (kb|g.236154.CDS.535 or kb|g.236154.CDS.472) or kb|g.236154.CDS.468 or (kb|g.236154.CDS.470 or kb|g.236154.CDS.537).
- H2O [cytoplasm] + ATP [cytoplasm] + Ala-Gln [extracellular] -> H+ [cytoplasm] + Phosphate [cytoplasm] + ADP [cytoplasm] + Ala-Gln [cytoplasm]. Dipeptide transport via ABC system (ala-gln) (EC 3.6.3.23, 3.A.1.5.-), encoded by (kb|g.236154.CDS.535 or kb|g.236154.CDS.472) or kb|g.236154.CDS.468 or (kb|g.236154.CDS.470 or kb|g.236154.CDS.537).
- H2O [cytoplasm] + ATP [cytoplasm] + gly-glu-L [extracellular] -> H+ [cytoplasm] + Phosphate [cytoplasm] + ADP [cytoplasm] + gly-glu-L [cytoplasm]. Dipeptide transport via ABC system (gly-glu), encoded by (kb|g.236154.CDS.535 or kb|g.236154.CDS.472) or kb|g.236154.CDS.468 or (kb|g.236154.CDS.470 or kb|g.236154.CDS.537).
- H2O [cytoplasm] + ATP [cytoplasm] + Gly-Gln [extracellular] -> H+ [cytoplasm] + Phosphate [cytoplasm] + ADP [cytoplasm] + Gly-Gln [cytoplasm]. Dipeptide transport via ABC system (gly-gln) (EC 3.6.3.23, 3.A.1.5.-), encoded by (kb|g.236154.CDS.535 or kb|g.236154.CDS.472) or kb|g.236154.CDS.468 or (kb|g.236154.CDS.470 or kb|g.236154.CDS.537).
- H2O [cytoplasm] + ATP [cytoplasm] + gly-asn-L [extracellular] -> H+ [cytoplasm] + Phosphate [cytoplasm] + ADP [cytoplasm] + gly-asn-L [cytoplasm]. Dipeptide transport via ABC system (gly-asn) (EC 3.A.1.5.-), encoded by (kb|g.236154.CDS.535 or kb|g.236154.CDS.472) or kb|g.236154.CDS.468 or (kb|g.236154.CDS.470 or kb|g.236154.CDS.537).
- H2O [cytoplasm] + ATP [cytoplasm] + L-alanylglycine [extracellular] -> H+ [cytoplasm] + Phosphate [cytoplasm] + ADP [cytoplasm] + L-alanylglycine [cytoplasm]. Dipeptide transport via ABC system (ala-gly) (EC 3.6.3.23, 3.A.1.5.-), encoded by (kb|g.236154.CDS.535 or kb|g.236154.CDS.472) or kb|g.236154.CDS.468 or (kb|g.236154.CDS.470 or kb|g.236154.CDS.537).
- H2O [cytoplasm] + ATP [cytoplasm] + Gly-Met [extracellular] -> H+ [cytoplasm] + Phosphate [cytoplasm] + ADP [cytoplasm] + Gly-Met [cytoplasm]. Dipeptide transport via ABC system (gly-met) (EC 3.6.3.23, 3.A.1.5.-), encoded by (kb|g.236154.CDS.535 or kb|g.236154.CDS.472) or kb|g.236154.CDS.468 or (kb|g.236154.CDS.470 or kb|g.236154.CDS.537).
- H2O [cytoplasm] + ATP [cytoplasm] + Gly-Phe [extracellular] -> H+ [cytoplasm] + Phosphate [cytoplasm] + ADP [cytoplasm] + Gly-Phe [cytoplasm]. Gly-Phe ABC transporters (EC 3.A.1.5.-), encoded by (kb|g.236154.CDS.535 or kb|g.236154.CDS.472) or kb|g.236154.CDS.468 or (kb|g.236154.CDS.470 or kb|g.236154.CDS.537).
- H2O [cytoplasm] + ATP [cytoplasm] + ala-L-Thr-L [extracellular] -> H+ [cytoplasm] + ala-L-Thr-L [cytoplasm] + Phosphate [cytoplasm] + ADP [cytoplasm]. Dipeptide transport via ABC system (ala-thr) (EC 3.A.1.5.-), encoded by (kb|g.236154.CDS.535 or kb|g.236154.CDS.472) or kb|g.236154.CDS.468 or (kb|g.236154.CDS.470 or kb|g.236154.CDS.537).
- H2O [cytoplasm] + ATP [cytoplasm] + gly-pro-L [extracellular] -> H+ [cytoplasm] + Phosphate [cytoplasm] + ADP [cytoplasm] + gly-pro-L [cytoplasm]. Dipeptide transport via ABC system (gly-pro-L) (EC 3.A.1.5.-), encoded by (kb|g.236154.CDS.535 or kb|g.236154.CDS.472) or kb|g.236154.CDS.468 or (kb|g.236154.CDS.470 or kb|g.236154.CDS.537).